One subsystem of Gut microbiome atlas model msp_0083, a genome-scale metabolic model of Parabacteroides johnsonii (metagenomic species pangenome msp_0083): 44 reactions.
The model file names no subsystems; reactions are grouped by the subsystem or pathway that their identifiers have in BiGG, VMH, KEGG or MetaCyc, so a group may be only a fragment of its pathway.

reaction | equation | compartment | EC | gene rule | PMID
Acetyl-CoA:carbon-dioxide ligase (ADP-forming) | ATP + Acetyl-CoA + H2CO3 <-> ADP + Phosphate + H+ + Malonyl-CoA | cytosol | 6.4.1.2 | - | -
malonyl-ACP:[acyl-carrier-protein] transferase | Malonyl-CoA + ACP <-> CoA + Malonyl-acyl-carrierprotein- | cytosol | 2.3.1.0, 2.3.1.39, 2.3.1.85, 2.3.1.86 | - | -
Octanoyl-[acyl-carrier protein]:malonyl-[acyl-carrier-protein] | H+ + Octanoyl-ACP + Malonyl-acyl-carrierprotein- -> CO2 + 3-oxodecanoyl-acp + ACP | cytosol | 2.3.1.41, 2.3.1.85, 2.3.1.86, 2.3.1.179, 2.3.1.180 | - | -
(3R)-3-Hydroxydecanoyl-[acyl-carrier-protein]:NADP+ oxidoreductase | NADPH + H+ + 3-oxodecanoyl-acp -> NADP + (R)-3-Hydroxydecanoyl-[acyl-carrier protein] | cytosol | 1.1.1.100, 2.3.1.85, 2.3.1.86 | - | -
(3R)-3-Hydroxybutanoyl-[acyl-carrier-protein] hydro-lyase | (R)-3-Hydroxydecanoyl-[acyl-carrier protein] <-> H2O + (2E)-Decenoyl-[acp] | cytosol | 2.3.1.85, 2.3.1.86, 4.2.1.58, 4.2.1.60, 4.2.1.61 | - | -
Decanoyl-[acyl-carrier protein]:malonyl-CoA | NADH + H+ + (2E)-Decenoyl-[acp] -> NAD + Decanoyl-ACP | cytosol | 1.3.1.9, 2.3.1.86 | - | -
Decanoyl-[acyl-carrier protein]:malonyl-[acyl-carrier-protein] | H+ + Decanoyl-ACP + Malonyl-acyl-carrierprotein- -> CO2 + 3-oxododecanoyl-acp + ACP | cytosol | 2.3.1.41, 2.3.1.85, 2.3.1.86, 2.3.1.179, 2.3.1.180 | - | -
(3R)-3-Hydroxydodecanoyl-[acyl-carrier-protein]:NADP+ oxidoreductase | NADPH + H+ + 3-oxododecanoyl-acp -> NADP + D-3-Hydroxydodecanoyl-[acp] | cytosol | 1.1.1.100, 2.3.1.85, 2.3.1.86 | - | -
(3R)-3-Hydroxybutanoyl-[acyl-carrier-protein] hydro-lyase | D-3-Hydroxydodecanoyl-[acp] <-> H2O + (2E)-Dodecenoyl-[acp] | cytosol | 2.3.1.85, 2.3.1.86, 4.2.1.58, 4.2.1.60, 4.2.1.61 | - | -
Dodecanoyl-[acyl-carrier protein]:malonyl-CoA | NADH + H+ + (2E)-Dodecenoyl-[acp] -> NAD + Dodecanoyl-ACP | cytosol | 1.3.1.9, 2.3.1.86 | - | -
dodecanoyl-[acyl-carrier-protein]:malonyl-[acyl-carrier-protein] | H+ + Dodecanoyl-ACP + Malonyl-acyl-carrierprotein- -> CO2 + 3-oxotetradecanoyl-acp + ACP | cytosol | 2.3.1.41, 2.3.1.85, 2.3.1.86, 2.3.1.179, 2.3.1.180 | - | -
(3R)-3-Hydroxytetradecanoyl-[acyl-carrier-protein]:NADP+ | NADPH + H+ + 3-oxotetradecanoyl-acp -> NADP + HMA | cytosol | 1.1.1.100, 2.3.1.85, 2.3.1.86 | - | -
(3R)-3-Hydroxypalmitoyl-[acyl-carrier-protein] hydro-lyase | HMA <-> H2O + (2E)-Tetradecenoyl-[acp] | cytosol | 2.3.1.85, 2.3.1.86, 4.2.1.61 | - | -
Tetradecanoyl-[acyl-carrier protein]:malonyl-CoA | NADH + H+ + (2E)-Tetradecenoyl-[acp] -> NAD + Myristoyl-ACP | cytosol | 1.3.1.9, 2.3.1.86 | - | -
Tetradecanoyl-[acyl-carrier protein]:malonyl-[acyl-carrier-protein] | H+ + Myristoyl-ACP + Malonyl-acyl-carrierprotein- -> CO2 + 3-oxohexadecanoyl-acp + ACP | cytosol | 2.3.1.41, 2.3.1.85, 2.3.1.86, 2.3.1.179, 2.3.1.180 | - | -
(3R)-3-Hydroxypalmitoyl-[acyl-carrier-protein]:NADP+ oxidoreductase | NADPH + H+ + 3-oxohexadecanoyl-acp -> NADP + R-3-hydroxypalmitoyl-acyl-carrierprotein- | cytosol | 1.1.1.100, 2.3.1.85, 2.3.1.86 | - | -
(3R)-3-Hydroxypalmitoyl-[acyl-carrier-protein] hydro-lyase | R-3-hydroxypalmitoyl-acyl-carrierprotein- <-> H2O + (2E)-Hexadecenoyl-[acp] | cytosol | 2.3.1.85, 2.3.1.86, 4.2.1.61 | - | -
Hexadecanoyl-[acyl-carrier protein]:malonyl-CoA | NADH + H+ + (2E)-Hexadecenoyl-[acp] -> NAD + hexadecanoyl-acp | cytosol | 1.3.1.9, 2.3.1.86 | - | -
Hexadecanoyl-[acyl-carrier protein:malonyl-CoA | NADPH + H+ + (2E)-Hexadecenoyl-[acp] -> NADP + hexadecanoyl-acp | cytosol | 1.3.1.10, 2.3.1.85 | - | -
Tetradecanoyl-[acyl-carrier protein]:malonyl-CoA | NADPH + H+ + (2E)-Tetradecenoyl-[acp] -> NADP + Myristoyl-ACP | cytosol | 1.3.1.10, 2.3.1.85 | - | -
Dodecanoyl-[acyl-carrier-protein] hydrolase | H2O + Dodecanoyl-ACP -> H+ + ddca + ACP | cytosol | 3.1.2.21, 3.1.2.14 | - | -
Dodecanoyl-[acyl-carrier protein]: malonyl-CoA | NADPH + H+ + (2E)-Dodecenoyl-[acp] -> NADP + Dodecanoyl-ACP | cytosol | 1.3.1.10, 2.3.1.85 | - | -
fatty-acyl-ACP hydrolase | H2O + Decanoyl-ACP -> H+ + Decanoate + ACP | cytosol | 3.1.2.14, 3.1.2.- | - | -
Decanoyl-[acyl-carrier protein]:malonyl-CoA | NADPH + H+ + (2E)-Decenoyl-[acp] -> NADP + Decanoyl-ACP | cytosol | 1.3.1.10, 2.3.1.85 | - | -
butyryl-[acyl-carrier protein]:malonyl-[acyl-carrier-protein] | H+ + Butyryl-ACP + Malonyl-acyl-carrierprotein- -> CO2 + 3-Oxohexanoyl-[acp] + ACP | cytosol | 2.3.1.41, 2.3.1.85, 2.3.1.86, 2.3.1.179, 2.3.1.180 | - | -
(3R)-3-Hydroxyhexanoyl-[acyl-carrier-protein]:NADP+ oxidoreductase | NADPH + H+ + 3-Oxohexanoyl-[acp] -> NADP + D-3-Hydroxyhexanoyl-[acp] | cytosol | 1.1.1.100, 2.3.1.85, 2.3.1.86 | - | -
(3R)-3-Hydroxybutanoyl-[acyl-carrier-protein] hydro-lyase | D-3-Hydroxyhexanoyl-[acp] <-> H2O + (2E)-Hexenoyl-[acp] | cytosol | 2.3.1.85, 2.3.1.86, 4.2.1.58 | - | -
Hexanoyl-[acyl-carrier protein]:malonyl-CoA | NADH + H+ + (2E)-Hexenoyl-[acp] -> NAD + Hexanoyl-ACP | cytosol | 1.3.1.9, 2.3.1.86 | - | -
hexanoyl-[acyl-carrier protein]:malonyl-[acyl-carrier-protein] | H+ + Hexanoyl-ACP + Malonyl-acyl-carrierprotein- -> CO2 + 3-oxooctanoyl-acp + ACP | cytosol | 2.3.1.41, 2.3.1.85, 2.3.1.86, 2.3.1.179, 2.3.1.180 | - | -
(3R)-3-Hydroxyoctanoyl-[acyl-carrier-protein]:NADP+ oxidoreductase | NADPH + H+ + 3-oxooctanoyl-acp -> NADP + (R)-3-Hydroxyoctanoyl-[acyl-carrier protein] | cytosol | 1.1.1.100, 2.3.1.85, 2.3.1.86 | - | -
(3R)-3-Hydroxybutanoyl-[acyl-carrier-protein] hydro-lyase | (R)-3-Hydroxyoctanoyl-[acyl-carrier protein] <-> H2O + (2E)-Octenoyl-[acp] | cytosol | 2.3.1.85, 2.3.1.86, 4.2.1.58, 4.2.1.59, 4.2.1.61 | - | -
Octanoyl-[acyl-carrier protein]:malonyl-CoA | NADH + H+ + (2E)-Octenoyl-[acp] -> NAD + Octanoyl-ACP | cytosol | 1.3.1.9, 2.3.1.86 | - | -
fatty-acyl-ACP hydrolase | H2O + Octanoyl-ACP -> H+ + octanoate + ACP | cytosol | 3.1.2.14, 3.1.2.- | - | -
Octanoyl-[acyl-carrier protein]:malonyl-CoA | NADPH + H+ + (2E)-Octenoyl-[acp] -> NADP + Octanoyl-ACP | cytosol | 1.3.1.10, 2.3.1.85 | - | -
Hexanoyl-[acyl-carrier protein]:oxoacyl- and enoyl-reducing and | NADPH + H+ + (2E)-Hexenoyl-[acp] -> NADP + Hexanoyl-ACP | cytosol | 1.3.1.10, 2.3.1.85 | - | -
Acyl-[acyl-carrier-protein]:malonyl-[acyl-carrier-protein] | H+ + Malonyl-acyl-carrierprotein- + Acetyl-ACP -> CO2 + Acetoacetyl-ACP + ACP | cytosol | 2.3.1.41, 2.3.1.85, 2.3.1.86, 2.3.1.179, 2.3.1.180 | - | -
(3R)-3-Hydroxybutanoyl-[acyl-carrier protein]:NADP+ oxidoreductase | NADP + (R)-3-Hydroxybutanoyl-[acyl-carrier protein] <-> NADPH + H+ + Acetoacetyl-ACP | cytosol | 1.1.1.100, 2.3.1.85, 2.3.1.86 | - | -
Palmitate:CoA ligase (AMP-forming) | ATP + CoA + H+ + Palmitate -> PPi + AMP + Palmitoyl-CoA | cytosol | 6.2.1.3 | - | -
(3R)-3-Hydroxybutanoyl-[acyl-carrier-protein] hydro-lyase | (R)-3-Hydroxybutanoyl-[acyl-carrier protein] <-> H2O + But-2-enoyl-[acyl-carrier protein] | cytosol | 4.2.1.58 | - | -
Butyryl-[acyl-carrier protein]:malonyl-CoA | NADH + H+ + But-2-enoyl-[acyl-carrier protein] -> NAD + Butyryl-ACP | cytosol | 1.3.1.9, 2.3.1.86 | - | -
Butyryl-[acyl-carrier protein]:malonyl-CoA | NADPH + H+ + But-2-enoyl-[acyl-carrier protein] -> NADP + Butyryl-ACP | cytosol | 1.3.1.10 | - | -
3oxoacyl-acp reductase (c18:0) | NADPH + H+ + 3-Oxostearoyl-[acp] -> NADP + 3-Hydroxystearoyl-[acp] | cytosol | 1.1.1.100 | - | -
3hydroxyacyl-acp dehydratase (c18:0) | H2O + (2E)-Octadecenoyl-[acp] -> 3-Hydroxystearoyl-[acp] | cytosol | 4.2.1.- | - | -
rxn07579 | NADH + H+ + (2E)-Octadecenoyl-[acp] -> NAD + Stearoyl-[acyl-carrier protein] | cytosol | 1.3.1.- | - | -

Subsystem: Fatty acid biosynthesis